One subsystem of blankName (saracardoso/Metabolic_Models), a genome-scale metabolic model of Homo sapiens: 30 reactions and 6 genes.

1. MAR02152, EC 2.3.1.85, 2.3.1.179
   acetyl-[ACP] + H+ + malonyl-[ACP] => [ACP] + acetoacetyl-[ACP] + CO2  (cytosol)
   Genes: OXSM or FASN
   Evidence: PMID 11750882, 4452359, 6137188, 7567999, 7834997, 8962082

2. MAR02153, EC 2.3.1.85, 2.3.1.86, 1.1.1.100
   acetoacetyl-[ACP] + H+ + NADPH => (R)-3-hydroxybutanoyl-[ACP] + NADP+  (cytosol)
   Genes: FASN
   Evidence: PMID 11750882, 4452359, 6137188, 7567999, 7834997, 8962082

3. MAR02154, EC 2.3.1.85, 4.2.1.59
   (R)-3-hydroxybutanoyl-[ACP] => but-2-enoyl-[ACP] + H2O  (cytosol)
   Genes: FASN
   Evidence: PMID 6137188, 8962082

4. MAR02155, EC 2.1.3.85, 1.3.1.39
   but-2-enoyl-[ACP] + H+ + NADPH => butyryl-[ACP] + NADP+  (cytosol)
   Genes: PECR or MECR or FASN

5. MAR02156, EC 2.3.1.85, 2.3.1.41, 2.3.1.179
   butyryl-[ACP] + H+ + malonyl-[ACP] => [ACP] + 3-oxohexanoyl-[ACP] + CO2  (cytosol)
   Genes: OXSM or FASN
   Evidence: PMID 11750882, 4452359, 6137188, 7567999, 7834997, 8962082

6. MAR02157, EC 2.3.1.85, 2.3.1.86, 1.1.1.100
   3-oxohexanoyl-[ACP] + H+ + NADPH => D-3-hydroxyhexanoyl-[ACP] + NADP+  (cytosol)
   Genes: FASN
   Evidence: PMID 11750882, 4452359, 6137188, 7567999, 7834997, 8962082

7. MAR02158, EC 2.3.1.85, 4.2.1.59
   D-3-hydroxyhexanoyl-[ACP] => (2E)-hexenoyl-[ACP] + H2O  (cytosol)
   Genes: FASN
   Evidence: PMID 7567999

8. MAR02159, EC 2.3.1.85, 1.3.1.39
   (2E)-hexenoyl-[ACP] + H+ + NADPH => hexanoyl-[ACP] + NADP+  (cytosol)
   Genes: FASN
   Evidence: PMID 7567999

9. MAR02160, EC 2.3.1.85, 2.3.1.41, 2.3.1.179
   H+ + hexanoyl-[ACP] + malonyl-[ACP] => [ACP] + 3-oxooctanoyl-[ACP] + CO2  (cytosol)
   Genes: OXSM or FASN
   Evidence: PMID 11750882, 4452359, 6137188, 7567999, 7834997, 8962082

10. MAR02161, EC 2.3.1.85, 2.3.1.86, 1.1.1.100
   3-oxooctanoyl-[ACP] + H+ + NADPH => (R)-3-hydroxyoctanoyl-[ACP] + NADP+  (cytosol)
   Genes: FASN
   Evidence: PMID 11750882, 4452359, 6137188, 7567999, 7834997, 8962082

11. MAR02162, EC 2.3.1.85, 4.2.1.59
   (R)-3-hydroxyoctanoyl-[ACP] => (2E)-octenoyl-[ACP] + H2O  (cytosol)
   Genes: FASN
   Evidence: PMID 7567999

12. MAR02163, EC 2.3.1.85, 1.3.1.39
   (2E)-octenoyl-[ACP] + H+ + NADPH => NADP+ + octanoyl-[ACP]  (cytosol)
   Genes: FASN
   Evidence: PMID 7567999

13. MAR02164, EC 2.3.1.85, 2.3.1.41, 2.3.1.179
   H+ + malonyl-[ACP] + octanoyl-[ACP] => [ACP] + 3-oxodecanoyl-[ACP] + CO2  (cytosol)
   Genes: OXSM or FASN
   Evidence: PMID 11750882, 4452359, 6137188, 7567999, 7834997, 8962082

14. MAR02165, EC 2.3.1.85, 2.3.1.86, 1.1.1.100
   3-oxodecanoyl-[ACP] + H+ + NADPH => (R)-3-hydroxydecanoyl-[ACP] + NADP+  (cytosol)
   Genes: FASN
   Evidence: PMID 11750882, 4452359, 6137188, 7567999, 7834997, 8962082

15. MAR02166, EC 2.3.1.85, 4.2.1.59
   (R)-3-hydroxydecanoyl-[ACP] => (2E)-decenoyl-[ACP] + H2O  (cytosol)
   Genes: FASN
   Evidence: PMID 7567999

16. MAR02167, EC 2.3.1.85, 1.3.1.39
   (2E)-decenoyl-[ACP] + H+ + NADPH => decanoyl-[ACP] + NADP+  (cytosol)
   Genes: FASN
   Evidence: PMID 7567999

17. MAR02168, EC 2.3.1.85, 2.3.1.41, 2.3.1.179
   decanoyl-[ACP] + H+ + malonyl-[ACP] => [ACP] + 3-oxododecanoyl-[ACP] + CO2  (cytosol)
   Genes: OXSM or FASN
   Evidence: PMID 11750882, 4452359, 6137188, 7567999, 7834997, 8962082

18. MAR02169, EC 2.3.1.85, 2.3.1.86, 1.1.1.100
   3-oxododecanoyl-[ACP] + H+ + NADPH => D-3-hydroxydodecanoyl-[ACP] + NADP+  (cytosol)
   Genes: FASN
   Evidence: PMID 11750882, 4452359, 6137188, 7567999, 7834997, 8962082

19. MAR02170, EC 2.3.1.85, 4.2.1.59
   D-3-hydroxydodecanoyl-[ACP] => (2E)-dodecenoyl-[ACP] + H2O  (cytosol)
   Genes: FASN
   Evidence: PMID 7567999

20. MAR02171, EC 2.3.1.85, 1.3.1.39
   (2E)-dodecenoyl-[ACP] + H+ + NADPH => dodecanoyl-[ACP] + NADP+  (cytosol)
   Genes: FASN
   Evidence: PMID 7567999

21. MAR02173, EC 2.3.1.85, 2.3.1.41, 2.3.1.179
   dodecanoyl-[ACP] + H+ + malonyl-[ACP] => [ACP] + 3-oxotetradecanoyl-[ACP] + CO2  (cytosol)
   Genes: OXSM or FASN
   Evidence: PMID 11750882, 4452359, 6137188, 7567999, 7834997, 8962082

22. MAR02174, EC 2.3.1.85, 2.3.1.86, 1.1.1.100
   3-oxotetradecanoyl-[ACP] + H+ + NADPH => HMA + NADP+  (cytosol)
   Genes: FASN
   Evidence: PMID 11750882, 4452359, 6137188, 7567999, 7834997, 8962082

23. MAR02175, EC 2.3.1.85, 4.2.1.59
   HMA => (2E)-tetradecenoyl-[ACP] + H2O  (cytosol)
   Genes: FASN
   Evidence: PMID 7567999

24. MAR02176, EC 2.3.1.85, 1.3.1.39
   (2E)-tetradecenoyl-[ACP] + H+ + NADPH => NADP+ + tetradecanoyl-[ACP]  (cytosol)
   Genes: FASN
   Evidence: PMID 7567999

25. MAR02178, EC 2.3.1.85, 2.3.1.41, 2.3.1.179
   H+ + malonyl-[ACP] + tetradecanoyl-[ACP] => [ACP] + 3-oxohexadecanoyl-[ACP] + CO2  (cytosol)
   Genes: OXSM or FASN
   Evidence: PMID 11750882, 4452359, 6137188, 7567999, 7834997, 8962082

26. MAR02179, EC 2.3.1.85, 2.3.1.86, 1.1.1.100
   3-oxohexadecanoyl-[ACP] + H+ + NADPH => (R)-3-hydroxypalmitoyl-[ACP] + NADP+  (cytosol)
   Genes: FASN
   Evidence: PMID 11750882, 4452359, 6137188, 7567999, 7834997, 8962082

27. MAR02180, EC 2.3.1.85, 4.2.1.59
   (R)-3-hydroxypalmitoyl-[ACP] => (2E)-hexadecenoyl-[ACP] + H2O  (cytosol)
   Genes: FASN
   Evidence: PMID 7567999

28. MAR02181, EC 2.3.1.85, 1.3.1.39
   (2E)-hexadecenoyl-[ACP] + H+ + NADPH => hexadecanoyl-[ACP] + NADP+  (cytosol)
   Genes: FASN
   Evidence: PMID 7567999

29. MAR04156, EC 6.4.1.2
   acetyl-CoA + ATP + HCO3- => ADP + H+ + malonyl-CoA + Pi  (cytosol)
   Genes: ACACB or ACACA
   Evidence: PMID 7732023, 16854592, 18455495, 10677481, 16721829, 17126822, 235695, 24055, 6116153, 6116159, 6116163, 6138355, 7732023, 9099716

30. MAR04295, EC 6.4.1.2
   acetyl-CoA + ATP + HCO3- => ADP + H+ + malonyl-CoA + Pi  (mitochondria)
   Genes: ACACB
   Evidence: PMID 10677481, 16721829, 17126822, 235695, 24055, 6116153, 6116159, 6116163, 6138355, 7732023, 9099716 Closed in the default model.

Genes: OXSM, FASN, PECR, MECR, ACACB, ACACA

Subsystem: Fatty acid biosynthesis (even-chain)